One subsystem of AGORA2 Staphylococcus epidermidis NIHLM057, a genome-scale metabolic model of Staphylococcus epidermidis NIHLM057, version 2.01: 10 reactions and 12 genes.

- L-3-Cyanoalanine + L-glutamate + proton ⇌ gamma-Glutamyl-beta-cyanoalanine + Water in the cytosol. (5-Glutamyl)-peptide:amino-acid 5-glutamyltransferase (EC 2.3.2.2), encoded by WP_002447101.1. MetaNetX MNXR74185.
- L-3-Cyanoalanine + L-glutamate + 2 proton → gamma-Glutamyl-3-aminopropiononitrile + Carbon dioxide + Water in the cytosol. (5-Glutamyl)-peptide:amino-acid 5-glutamyltransferase (EC 2.3.2.2), encoded by WP_002447101.1. MetaNetX MNXR79647.
- L-cysteinylglycine + Water → L-cysteine + Glycine in the cytosol. Alanyl Aminopeptidase (Cys-Gly) (EC 3.4.11.1, 3.4.11.2, 3.4.11.23, 3.4.13.-, 3.4.13.18), encoded by (WP_002447444.1 or HMPREF9989_RS10010) or HMPREF9989_RS04930 or HMPREF9989_RS08015. Rhea 28786; KEGG R00899; MetaNetX MNXR95828.
- ATP + L-cysteine + L-glutamate → ADP + gamma-L-Glutamyl-L-cysteine + proton + hydrogenphosphate in the cytosol. Gamma-Glutamylcysteine Synthetase (EC 6.3.2.2), no gene assigned. Rhea 13288; KEGG R00894; MetaNetX MNXR100074.
- ATP + gamma-L-Glutamyl-L-cysteine + Glycine → ADP + Reduced glutathione + proton + hydrogenphosphate in the cytosol. Glutathione Synthetase (EC 6.3.2.3), no gene assigned. Rhea 13560; KEGG R00497; MetaNetX MNXR100450.
- Coenzyme A + Reduced glutathione + Nicotinamide adenine dinucleotide phosphate ⇌ CoA-glutathione + Nicotinamide adenine dinucleotide phosphate - reduced in the cytosol. glutathione:NADP+ oxidoreductase (CoA-acylating), encoded by WP_002458263.1 or HMPREF9989_RS04785 or WP_002496537.1.
- 15(S)-HPETE(1-) + 2 Reduced glutathione ⇌ Oxidized glutathione + Water + (15S)-15-Hydroxy-5,8,11-cis-13-trans-eicosatetraenoate in the cytosol. Glutathione: 15-HPETE oxidoreductase, encoded by WP_002496688.1 or WP_002446329.1.
- 2 Reduced glutathione + Hydrogen peroxide → Oxidized glutathione + 2 Water in the cytosol. Glutathione Peroxidase (EC 1.11.1.9), encoded by (WP_002496688.1 or WP_002446329.1) or (WP_002496688.1 or WP_002446329.1). MetaNetX MNXR2828.
- L-cysteinylglycine + L-glutamate → Reduced glutathione + Water in the cytosol. Gamma-glutamyltransferase (EC 2.3.2.2), encoded by WP_002447101.1. MetaNetX MNXR31648.
- N1,N8-Bis(glutathionyl)spermidine + Hydroperoxide ⇌ Water + ROH + Trypanothione disulfide in the cytosol. trypanothione:hydroperoxide oxidoreductase, encoded by WP_002447697.1 or WP_002496998.1.

Subsystem: Glutathione metabolism